Pathway: Microbial metabolism in diverse environments - Methanosphaerula palustris (part 1 of 2)
KEGG pathway mpl01120
Organism: Methanosphaerula palustris (Prokaryotes > Archaea > Methanobacteriota > Methanosphaerula)
Projected from a reference pathway through KEGG orthologs, so not all of it need apply to this organism.
Class: Pathway map

2-Oxocarboxylic acid chain extension, 2-oxoglutarate => 2-oxoadipate => 2-oxopimelate => 2-oxosuberate (module M00608, complete in this genome):
1) 2-Oxoglutarate + Acetyl-CoA <=> (R)-2-Hydroxybutane-1,2,4-tricarboxylate. Acetyl-CoA + H2O + 2-Oxoglutarate <=> (R)-2-Hydroxybutane-1,2,4-tricarboxylate + CoA (R00271, EC 2.3.3.14). Catalysed by methanogen homocitrate synthase: Mpal_2142.
2) (R)-2-Hydroxybutane-1,2,4-tricarboxylate <=> (Z)-But-1-ene-1,2,4-tricarboxylate. (R)-2-Hydroxybutane-1,2,4-tricarboxylate <=> (Z)-But-1-ene-1,2,4-tricarboxylate + H2O (R03444, EC 4.2.1.114). Catalysed by methanogen homoaconitase large subunit: Mpal_2143; methanogen homoaconitase small subunit: Mpal_2144.
3) (Z)-But-1-ene-1,2,4-tricarboxylate <=> Homoisocitrate. Homoisocitrate <=> (Z)-But-1-ene-1,2,4-tricarboxylate + H2O (R04371, EC 4.2.1.114). Catalysed by methanogen homoaconitase large subunit: Mpal_2143; methanogen homoaconitase small subunit: Mpal_2144.
Alternative to steps 2-3: (R)-2-Hydroxybutane-1,2,4-tricarboxylate <=> Homoisocitrate (R09720, EC 4.2.1.114). Catalysed by methanogen homoaconitase large subunit: Mpal_2143; methanogen homoaconitase small subunit: Mpal_2144.
4) Homoisocitrate <=> 2-Oxoadipate. Homoisocitrate + NAD+ <=> 2-Oxoadipate + CO2 + NADH + H+ (R01934, EC 1.1.1.87). Catalysed by methanogen homoisocitrate dehydrogenase: Mpal_2146.
5) 2-Oxoadipate + Acetyl-CoA <=> (R)-(Homo)2-citrate. 2-Oxoadipate + Acetyl-CoA + H2O <=> (R)-(Homo)2-citrate + CoA (R08331, EC 2.3.3.-). Catalysed by methanogen homocitrate synthase: Mpal_2142.
6) (R)-(Homo)2-citrate <=> cis-(Homo)2-aconitate. (R)-(Homo)2-citrate <=> cis-(Homo)2-aconitate + H2O (R10392, EC 4.2.1.114). Catalysed by methanogen homoaconitase large subunit: Mpal_2143; methanogen homoaconitase small subunit: Mpal_2144.
7) cis-(Homo)2-aconitate <=> (-)-threo-Iso(homo)2-citrate. cis-(Homo)2-aconitate + H2O <=> (-)-threo-Iso(homo)2-citrate (R10393, EC 4.2.1.114). Catalysed by methanogen homoaconitase large subunit: Mpal_2143; methanogen homoaconitase small subunit: Mpal_2144.
Alternative to steps 6-7: (R)-(Homo)2-citrate <=> (-)-threo-Iso(homo)2-citrate (R10391, EC 4.2.1.114). Catalysed by methanogen homoaconitase large subunit: Mpal_2143; methanogen homoaconitase small subunit: Mpal_2144.
8) (-)-threo-Iso(homo)2-citrate <=> 2-Oxopimelate. (-)-threo-Iso(homo)2-citrate + NAD+ <=> 2-Oxopimelate + CO2 + NADH + H+ (R08214, EC 1.1.1.-). Catalysed by methanogen homoisocitrate dehydrogenase: Mpal_2146.
9) 2-Oxopimelate + Acetyl-CoA <=> (R)-(Homo)3-citrate. 2-Oxopimelate + Acetyl-CoA + H2O <=> (R)-(Homo)3-citrate + CoA (R08332, EC 2.3.3.-). Catalysed by methanogen homocitrate synthase: Mpal_2142.
10) (R)-(Homo)3-citrate <=> cis-(Homo)3-aconitate. (R)-(Homo)3-citrate <=> cis-(Homo)3-aconitate + H2O (R10395, EC 4.2.1.114). Catalysed by methanogen homoaconitase large subunit: Mpal_2143; methanogen homoaconitase small subunit: Mpal_2144.
11) cis-(Homo)3-aconitate <=> (-)-threo-Iso(homo)3-citrate. cis-(Homo)3-aconitate + H2O <=> (-)-threo-Iso(homo)3-citrate (R10396, EC 4.2.1.114). Catalysed by methanogen homoaconitase large subunit: Mpal_2143; methanogen homoaconitase small subunit: Mpal_2144.
Alternative to steps 10-11: (R)-(Homo)3-citrate <=> (-)-threo-Iso(homo)3-citrate (R10394, EC 4.2.1.114). Catalysed by methanogen homoaconitase large subunit: Mpal_2143; methanogen homoaconitase small subunit: Mpal_2144.
12) (-)-threo-Iso(homo)3-citrate <=> 2-Oxosuberate. (-)-threo-Iso(homo)3-citrate + NAD+ <=> 2-Oxosuberate + CO2 + NADH + H+ (R08215, EC 1.1.1.-). Catalysed by methanogen homoisocitrate dehydrogenase: Mpal_2146.

Methanogenesis, CO2 => methane (module M00567, complete in this genome):
1) CO2 <=> Formylmethanofuran. Formylmethanofuran + 2 Oxidized ferredoxin + H2O <=> Methanofuran + 2 Reduced ferredoxin + CO2 + 2 H+ (R03015, EC 1.2.7.12). Catalysed by formylmethanofuran dehydrogenase subunit A: Mpal_0202, Mpal_2234; formylmethanofuran dehydrogenase subunit B: Mpal_0203, Mpal_2235; formylmethanofuran dehydrogenase subunit C: Mpal_0201, Mpal_2233; formylmethanofuran dehydrogenase subunit D: Mpal_0204, Mpal_2236, Mpal_2237; 4Fe-4S ferredoxin: Mpal_2242; 4Fe-4S ferredoxin: Mpal_2243; formylmethanofuran dehydrogenase subunit E: Mpal_0197, Mpal_0425.
2) Formylmethanofuran <=> 5-Formyl-5,6,7,8-tetrahydromethanopterin. Formylmethanofuran + 5,6,7,8-Tetrahydromethanopterin <=> Methanofuran + 5-Formyl-5,6,7,8-tetrahydromethanopterin (R03390, EC 2.3.1.101). Catalysed by formylmethanofuran--tetrahydromethanopterin N-formyltransferase: Mpal_2244.
3) 5-Formyl-5,6,7,8-tetrahydromethanopterin <=> 5,10-Methenyltetrahydromethanopterin. 5,10-Methenyltetrahydromethanopterin + H2O <=> 5-Formyl-5,6,7,8-tetrahydromethanopterin + H+ (R03464, EC 3.5.4.27). Catalysed by methenyltetrahydromethanopterin cyclohydrolase: Mpal_2022.
4) 5,10-Methenyltetrahydromethanopterin <=> 5,10-Methylenetetrahydromethanopterin. 5,10-Methylenetetrahydromethanopterin + Coenzyme F420 + H+ <=> 5,10-Methenyltetrahydromethanopterin + Reduced coenzyme F420 (R04456, EC 1.5.98.1). Catalysed by methylenetetrahydromethanopterin dehydrogenase: Mpal_0329.
5) 5,10-Methylenetetrahydromethanopterin <=> 5-Methyl-5,6,7,8-tetrahydromethanopterin. 5,10-Methylenetetrahydromethanopterin + Reduced coenzyme F420 <=> 5-Methyl-5,6,7,8-tetrahydromethanopterin + Coenzyme F420 (R04464, EC 1.5.98.2). Catalysed by 5,10-methylenetetrahydromethanopterin reductase: Mpal_0327.
6) 5-Methyl-5,6,7,8-tetrahydromethanopterin + Coenzyme M => 2-(Methylthio)ethanesulfonate. 5-Methyl-5,6,7,8-tetrahydromethanopterin + Coenzyme M + 2 Sodium cation(side 1) <=> 5,6,7,8-Tetrahydromethanopterin + 2-(Methylthio)ethanesulfonate + 2 Sodium cation(side 2) (R04347, EC 7.2.1.4). Catalysed by tetrahydromethanopterin S-methyltransferase subunit A: Mpal_2314, Mpal_2316, Mpal_2572; tetrahydromethanopterin S-methyltransferase subunit B: Mpal_2313; tetrahydromethanopterin S-methyltransferase subunit C: Mpal_2312; tetrahydromethanopterin S-methyltransferase subunit D: Mpal_2311; tetrahydromethanopterin S-methyltransferase subunit E: Mpal_2310; tetrahydromethanopterin S-methyltransferase subunit F: Mpal_2315; tetrahydromethanopterin S-methyltransferase subunit H: Mpal_2317.
7) 2-(Methylthio)ethanesulfonate + Coenzyme B <=> Methane + Coenzyme M 7-mercaptoheptanoylthreonine-phosphate heterodisulfide. Coenzyme B + 2-(Methylthio)ethanesulfonate <=> Coenzyme M 7-mercaptoheptanoylthreonine-phosphate heterodisulfide + Methane (R04541, EC 2.8.4.1). Catalysed by methyl-coenzyme M reductase alpha subunit: Mpal_2309; methyl-coenzyme M reductase beta subunit: Mpal_2305; methyl-coenzyme M reductase gamma subunit: Mpal_2308.
8) Coenzyme M 7-mercaptoheptanoylthreonine-phosphate heterodisulfide <=> Coenzyme B + Coenzyme M. Coenzyme B + Coenzyme M + 2 Oxidized ferredoxin <=> Coenzyme M 7-mercaptoheptanoylthreonine-phosphate heterodisulfide + 2 Reduced ferredoxin + 2 H+ (R11931, EC 1.8.7.3). Catalysed by heterodisulfide reductase subunit A2: Mpal_2239, Mpal_2540; heterodisulfide reductase subunit B2: Mpal_2240; heterodisulfide reductase subunit C2: Mpal_2241. Alternatively: Coenzyme M 7-mercaptoheptanoylthreonine-phosphate heterodisulfide + Dihydromethanophenazine <=> Coenzyme B + Coenzyme M + Methanophenazine (R04540, EC 1.8.98.1). Catalysed by heterodisulfide reductase subunit D: Mpal_0771; heterodisulfide reductase subunit E: Mpal_0770. Alternatively: Coenzyme B + Coenzyme M + 2 Coenzyme F420 + 2 Reduced ferredoxin + 2 H+ <=> Coenzyme M 7-mercaptoheptanoylthreonine-phosphate heterodisulfide + 2 Reduced coenzyme F420 + 2 Oxidized ferredoxin (R11928, EC 1.8.98.4). Catalysed by heterodisulfide reductase subunit A2: Mpal_2239, Mpal_2540; heterodisulfide reductase subunit B2: Mpal_2240; heterodisulfide reductase subunit C2: Mpal_2241. Alternatively: Coenzyme B + Coenzyme M + 2 Reduced ferredoxin + 2 H+ <=> Coenzyme M 7-mercaptoheptanoylthreonine-phosphate heterodisulfide + 2 Oxidized ferredoxin + 2 Hydrogen (R11943, EC 1.8.98.5). Catalysed by heterodisulfide reductase subunit A2: Mpal_2239, Mpal_2540; heterodisulfide reductase subunit B2: Mpal_2240; heterodisulfide reductase subunit C2: Mpal_2241; F420-non-reducing hydrogenase iron-sulfur subunit: Mpal_2238. Alternatively: Coenzyme B + Coenzyme M + 2 Reduced ferredoxin + 2 CO2 + 2 H+ <=> Coenzyme M 7-mercaptoheptanoylthreonine-phosphate heterodisulfide + 2 Oxidized ferredoxin + 2 Formate (R11944, EC 1.8.98.6). Catalysed by formate dehydrogenase (coenzyme F420) beta subunit: Mpal_0195, Mpal_0577; heterodisulfide reductase subunit A2: Mpal_2239, Mpal_2540; heterodisulfide reductase subunit B2: Mpal_2240; heterodisulfide reductase subunit C2: Mpal_2241; F420-non-reducing hydrogenase iron-sulfur subunit: Mpal_2238; formate dehydrogenase (coenzyme F420) alpha subunit: Mpal_0196, Mpal_0578.

Methanogenesis, acetate => methane (module M00357, complete in this genome):
1) Acetate <=> Acetyl phosphate. Reaction R00315. No gene is listed for this step.
2) Acetyl phosphate <=> Acetyl-CoA. Reaction R00230. No gene is listed for this step.
Alternative to steps 1-2: Acetate <=> Acetyl-CoA. ATP + Acetate + CoA <=> AMP + Diphosphate + Acetyl-CoA (R00235, EC 6.2.1.1). Catalysed by acetyl-CoA synthetase: Mpal_0491, Mpal_1319, Mpal_1834, Mpal_1835.
3) Acetyl-CoA <=> 5-Methyl-5,6,7,8-tetrahydromethanopterin. Acetyl-CoA + 5,6,7,8-Tetrahydromethanopterin <=> CoA + 5-Methyl-5,6,7,8-tetrahydromethanopterin + CO (R09096). Catalysed by acetyl-CoA decarbonylase/synthase, CODH/ACS complex subunit beta: Mpal_0803; acetyl-CoA decarbonylase/synthase, CODH/ACS complex subunit delta: Mpal_0804; acetyl-CoA decarbonylase/synthase, CODH/ACS complex subunit gamma: Mpal_0805.
4) 5-Methyl-5,6,7,8-tetrahydromethanopterin + Coenzyme M => 2-(Methylthio)ethanesulfonate. Reaction R04347 (Mpal_2314, Mpal_2316, Mpal_2572, Mpal_2313, Mpal_2312, Mpal_2311, Mpal_2310, Mpal_2315, Mpal_2317), as in step 6 of module M00567.
5) 2-(Methylthio)ethanesulfonate + Coenzyme B <=> Methane + Coenzyme M 7-mercaptoheptanoylthreonine-phosphate heterodisulfide. Reaction R04541 (Mpal_2309, Mpal_2305, Mpal_2308), as in step 7 of module M00567.
6) Coenzyme M 7-mercaptoheptanoylthreonine-phosphate heterodisulfide <=> Coenzyme B + Coenzyme M. Reaction R11931 (Mpal_2239, Mpal_2540, Mpal_2240, Mpal_2241), as in step 8 of module M00567. Alternatively: Reaction R04540 (Mpal_0771, Mpal_0770), as in step 8 of module M00567. Alternatively: Reaction R11928 (Mpal_2239, Mpal_2540, Mpal_2240, Mpal_2241), as in step 8 of module M00567. Alternatively: Reaction R11943 (Mpal_2239, Mpal_2540, Mpal_2240, Mpal_2241, Mpal_2238), as in step 8 of module M00567. Alternatively: Reaction R11944 (Mpal_0195, Mpal_0577, Mpal_2239, Mpal_2540, Mpal_2240, Mpal_2241, Mpal_2238, Mpal_0196, Mpal_0578), as in step 8 of module M00567.

Incomplete reductive citrate cycle, acetyl-CoA => oxoglutarate (module M00620, complete in this genome):
1) Acetyl-CoA <=> Pyruvate. 2 Reduced ferredoxin + Acetyl-CoA + CO2 + 2 H+ <=> 2 Oxidized ferredoxin + Pyruvate + CoA (R01196, EC 1.2.7.1, 1.2.7.11). Catalysed by pyruvate ferredoxin oxidoreductase alpha subunit: Mpal_2014, Mpal_2717; pyruvate ferredoxin oxidoreductase beta subunit: Mpal_2013, Mpal_2716; pyruvate ferredoxin oxidoreductase delta subunit: Mpal_2015, Mpal_2719; pyruvate ferredoxin oxidoreductase gamma subunit: Mpal_2016, Mpal_2718; 2-oxoglutarate/2-oxoacid ferredoxin oxidoreductase subunit alpha: Mpal_1524, Mpal_1949; 2-oxoglutarate/2-oxoacid ferredoxin oxidoreductase subunit beta: Mpal_1523, Mpal_1948.
2) Pyruvate <=> Oxaloacetate. ATP + Pyruvate + HCO3- <=> ADP + Orthophosphate + Oxaloacetate (R00344, EC 6.4.1.1). Catalysed by pyruvate carboxylase subunit A: Mpal_1009; pyruvate carboxylase subunit B: Mpal_1010.
3) Oxaloacetate <=> (S)-Malate. (S)-Malate + NAD+ <=> Oxaloacetate + NADH + H+ (R00342, EC 1.1.1.37). Catalysed by malate dehydrogenase: Mpal_1741, Mpal_2590.
4) (S)-Malate <=> Fumarate. (S)-Malate <=> Fumarate + H2O (R01082, EC 4.2.1.2). Catalysed by fumarate hydratase subunit alpha: Mpal_1952; fumarate hydratase subunit beta: Mpal_1951.
5) Fumarate <=> Succinate. Fumarate + Coenzyme M + Coenzyme B <=> Succinate + Coenzyme M 7-mercaptoheptanoylthreonine-phosphate heterodisulfide (R10660, EC 1.3.4.1). Catalysed by fumarate reductase (CoM/CoB) subunit A: Mpal_0402; fumarate reductase (CoM/CoB) subunit B: Mpal_0403.
6) Succinate <=> Succinyl-CoA. ATP + Succinate + CoA <=> ADP + Orthophosphate + Succinyl-CoA (R00405, EC 6.2.1.5). Catalysed by succinyl-CoA synthetase alpha subunit: Mpal_1945; succinyl-CoA synthetase beta subunit: Mpal_1946.
7) Succinyl-CoA <=> 2-Oxoglutarate. 2 Reduced ferredoxin + Succinyl-CoA + CO2 + 2 H+ <=> 2 Oxidized ferredoxin + 2-Oxoglutarate + CoA (R01197, EC 1.2.7.11, 1.2.7.3). Catalysed by 2-oxoglutarate/2-oxoacid ferredoxin oxidoreductase subunit alpha: Mpal_1524, Mpal_1949; 2-oxoglutarate/2-oxoacid ferredoxin oxidoreductase subunit beta: Mpal_1523, Mpal_1948; 2-oxoglutarate ferredoxin oxidoreductase subunit delta: Mpal_1950; 2-oxoglutarate ferredoxin oxidoreductase subunit gamma: Mpal_1947.

F420 biosynthesis, archaea (module M00378, complete in this genome):
1) 5-Amino-6-(1-D-ribitylamino)uracil <=> 5-Amino-5-(4-hydroxybenzyl)-6-(D-ribitylimino)-5,6-dihydrouracil. 5-Amino-6-(1-D-ribitylamino)uracil + L-Tyrosine + S-Adenosyl-L-methionine <=> 5-Amino-5-(4-hydroxybenzyl)-6-(D-ribitylimino)-5,6-dihydrouracil + Iminoglycine + L-Methionine + 5'-Deoxyadenosine (R12161, EC 2.5.1.147). Catalysed by 5-amino-6-(D-ribitylamino)uracil---L-tyrosine 4-hydroxyphenyl transferase: Mpal_0050, Mpal_0411.
2) 5-Amino-5-(4-hydroxybenzyl)-6-(D-ribitylimino)-5,6-dihydrouracil <=> 7,8-Didemethyl-8-hydroxy-5-deazariboflavin. 5-Amino-5-(4-hydroxybenzyl)-6-(D-ribitylimino)-5,6-dihydrouracil + S-Adenosyl-L-methionine <=> 7,8-Didemethyl-8-hydroxy-5-deazariboflavin + Ammonia + L-Methionine + 5'-Deoxyadenosine (R12162, EC 4.3.1.32). Catalysed by 7,8-didemethyl-8-hydroxy-5-deazariboflavin synthase: Mpal_0976.
3) New starting compound: (2S)-2-Phospholactate <=> (2S)-Lactyl-2-diphospho-5'-guanosine. (2S)-2-Phospholactate + GTP <=> (2S)-Lactyl-2-diphospho-5'-guanosine + Diphosphate (R09397, EC 2.7.7.68). Catalysed by 2-phospho-L-lactate/phosphoenolpyruvate guanylyltransferase: Mpal_0429.
4) (2S)-Lactyl-2-diphospho-5'-guanosine + 7,8-Didemethyl-8-hydroxy-5-deazariboflavin <=> Coenzyme F420-0. 7,8-Didemethyl-8-hydroxy-5-deazariboflavin + (2S)-Lactyl-2-diphospho-5'-guanosine <=> Coenzyme F420-0 + GMP (R09398, EC 2.7.8.28). Catalysed by LPPG:FO 2-phospho-L-lactate transferase: Mpal_2578.
5) Coenzyme F420-0 <=> Coenzyme F420-1. Coenzyme F420-0 + GTP + L-Glutamate <=> Coenzyme F420-1 + GDP + Orthophosphate (R09399, EC 6.3.2.31). Catalysed by coenzyme F420-0:L-glutamate ligase / coenzyme F420-1:gamma-L-glutamate ligase: Mpal_0783.
6) Coenzyme F420-1 <=> Coenzyme F420. Coenzyme F420-1 + GTP + L-Glutamate <=> Coenzyme F420 + GDP + Orthophosphate (R09400, EC 6.3.2.34). Catalysed by coenzyme F420-0:L-glutamate ligase / coenzyme F420-1:gamma-L-glutamate ligase: Mpal_0783.

Pentose phosphate pathway, archaea, fructose-6P => ribose-5P (module M00580, complete in this genome):
1) D-Fructose 6-phosphate <=> D-arabino-Hex-3-ulose 6-phosphate. D-arabino-Hex-3-ulose 6-phosphate <=> D-Fructose 6-phosphate (R05339, EC 5.3.1.27). Catalysed by 6-phospho-3-hexuloisomerase: Mpal_2411; 3-hexulose-6-phosphate synthase / 6-phospho-3-hexuloisomerase: Mpal_2121.
2) D-arabino-Hex-3-ulose 6-phosphate <=> D-Ribulose 5-phosphate. D-Ribulose 5-phosphate + Formaldehyde <=> D-arabino-Hex-3-ulose 6-phosphate (R05338, EC 4.1.2.43). Catalysed by bifunctional enzyme Fae/Hps: Mpal_1036; 3-hexulose-6-phosphate synthase / 6-phospho-3-hexuloisomerase: Mpal_2121.
3) D-Ribulose 5-phosphate <=> D-Ribose 5-phosphate. D-Ribose 5-phosphate <=> D-Ribulose 5-phosphate (R01056, EC 5.3.1.6). Catalysed by ribose 5-phosphate isomerase A: Mpal_0583.

Reductive pentose phosphate cycle (Calvin cycle) (module M00165, partly present):
1) CO2 + D-Ribulose 1,5-bisphosphate <=> 3-Phospho-D-glycerate. D-Ribulose 1,5-bisphosphate + CO2 + H2O <=> 2 3-Phospho-D-glycerate (R00024, EC 4.1.1.39). Catalysed by ribulose-bisphosphate carboxylase large chain: Mpal_0258.
2) 3-Phospho-D-glycerate <=> 3-Phospho-D-glyceroyl phosphate. ATP + 3-Phospho-D-glycerate <=> ADP + 3-Phospho-D-glyceroyl phosphate (R01512, EC 2.7.2.3). Catalysed by phosphoglycerate kinase: Mpal_1430, Mpal_2674.
3) 3-Phospho-D-glyceroyl phosphate <=> D-Glyceraldehyde 3-phosphate. D-Glyceraldehyde 3-phosphate + Orthophosphate + NAD+ <=> 3-Phospho-D-glyceroyl phosphate + NADH + H+ (R01061, EC 1.2.1.59). Catalysed by glyceraldehyde-3-phosphate dehydrogenase (NAD(P)+) (phosphorylating): Mpal_2790. Alternatively: D-Glyceraldehyde 3-phosphate + Orthophosphate + NADP+ <=> 3-Phospho-D-glyceroyl phosphate + NADPH + H+ (R01063, EC 1.2.1.59). Catalysed by glyceraldehyde-3-phosphate dehydrogenase (NAD(P)+) (phosphorylating): Mpal_2790.
4) D-Glyceraldehyde 3-phosphate <=> Glycerone phosphate (R01015, EC 5.3.1.1). Catalysed by triosephosphate isomerase (TIM): Mpal_1731.
5) D-Glyceraldehyde 3-phosphate + Glycerone phosphate <=> D-Fructose 1,6-bisphosphate. D-Fructose 1,6-bisphosphate <=> Glycerone phosphate + D-Glyceraldehyde 3-phosphate (R01068, EC 4.1.2.13). Catalysed by fructose 1,6-bisphosphate aldolase/phosphatase: Mpal_0797; fructose-bisphosphate aldolase / 6-deoxy-5-ketofructose 1-phosphate synthase: Mpal_0799; fructose-bisphosphate aldolase / 2-amino-3,7-dideoxy-D-threo-hept-6-ulosonate synthase: Mpal_2610, Mpal_2611.
6) D-Fructose 1,6-bisphosphate <=> D-Fructose 6-phosphate. D-Fructose 1,6-bisphosphate + H2O <=> D-Fructose 6-phosphate + Orthophosphate (R00762, EC 3.1.3.11). Catalysed by fructose 1,6-bisphosphate aldolase/phosphatase: Mpal_0797; fructose-1,6-bisphosphatase I: Mpal_0798.
7) D-Fructose 6-phosphate + D-Glyceraldehyde 3-phosphate <=> D-Erythrose 4-phosphate + D-Xylulose 5-phosphate. Reaction R01067. No gene is listed for this step.
8) D-Erythrose 4-phosphate + Glycerone phosphate <=> Sedoheptulose 1,7-bisphosphate. Reaction R01829. No gene is listed for this step.
9) From the product of step 7: D-Erythrose 4-phosphate + D-Fructose 6-phosphate <=> Sedoheptulose 7-phosphate + D-Glyceraldehyde 3-phosphate. Reaction R08575. No gene is listed for this step.
10) From the product of step 8: Sedoheptulose 1,7-bisphosphate <=> Sedoheptulose 7-phosphate. Reaction R01845. No gene is listed for this step.
11) Sedoheptulose 7-phosphate + D-Glyceraldehyde 3-phosphate <=> D-Ribose 5-phosphate + D-Xylulose 5-phosphate. Reaction R01641. No gene is listed for this step.
12) D-Ribose 5-phosphate <=> D-Ribulose 5-phosphate. Reaction R01056 (Mpal_0583), as in step 3 of module M00580.
13) From the product of step 11: D-Xylulose 5-phosphate <=> D-Ribulose 5-phosphate. Reaction R01529. No gene is listed for this step.
14) D-Ribulose 5-phosphate <=> D-Ribulose 1,5-bisphosphate. ATP + D-Ribulose 5-phosphate <=> ADP + D-Ribulose 1,5-bisphosphate (R01523, EC 2.7.1.19). Catalysed by phosphoribulokinase: Mpal_0975.

Coenzyme F430 biosynthesis, sirohydrochlorin => coenzyme F430 (module M00836, partly present):
1) Sirohydrochlorin <=> Nickel-sirohydrochlorin. Sirohydrochlorin + Nickel(2+) <=> Nickel-sirohydrochlorin + 2 H+ (R11626, EC 4.99.1.11). Catalysed by sirohydrochlorin cobalto/nickelchelatase: Mpal_0681.
